draft (Fxe/biomodels), a genome-scale metabolic model of an organism or community that the file does not name: subsystems with one or two reactions

1. Fumarate reductase, EC 1.3.5.4
   FAD + Succinate <-> Fumarate + FADH2  (cytoplasm)
Subsystem: Butanoate metabolism

1. pyruvate:pyruvate acetaldehydetransferase, EC 2.2.1.6
   2 Pyruvate -> CO2 + (S)-2-Acetolactate  (cytoplasm)
Subsystem: C5-Branched dibasic acid metabolism

1. alanine racemase, EC 5.1.1.1
   L-Alanine <-> D-Alanine  (cytoplasm)
2. D-alanine:D-alanine ligase, EC 6.3.2.4, 3.4.13.22
   ATP + 2 D-Alanine <-> ADP + Orthophosphate + D-Alanyl-D-alanine  (cytoplasm)
Subsystem: D-Alanine metabolism

1. UDP-glucose 4-epimerase, EC 5.1.3.2
   UDP-glucose <-> UDP-alpha-D-galactose  (cytoplasm)
Subsystem: Galactose metabolism

1. L-lysine carboxy-lyase, EC 4.1.1.18
   L-Lysine -> CO2 + Cadaverine  (cytoplasm)
Subsystem: Lysine degradation

1. Maintenance metabolism
   4.14 H2O + 4.14 ATP -> 4.14 ADP + 4.14 Orthophosphate  (cytoplasm)
Subsystem: Maintenance Reaction

1. tRNA Formation, EC 2.7.7.6
   4 H2O + 4 ATP + AMP + CMP + UMP + GMP -> 4 ADP + 4 Orthophosphate + 4 tRNA  (cytoplasm)
Subsystem: tRNA Formation